modelCM (egreen18/LrGG_GEM): Transport, Outer Membrane Porin
Organism: an organism or community that the file does not name
47 reactions and 1 gene.
The model file names no subsystems; reactions are grouped by the subsystem or pathway that their identifiers have in BiGG, VMH, KEGG or MetaCyc, so a group may be only a fragment of its pathway.

reaction | equation | compartment | EC | gene rule | PMID
LalaDgluMdapDala (pentapeptide) transport via diffusion (extracellular to periplasm) | L-alanine-D-glutamate-meso-2,6-diaminoheptanedioate-D-alanine [extracellular space] ⇌ L-alanine-D-glutamate-meso-2,6-diaminoheptanedioate-D-alanine [periplasm] | several | - | - | -
4-aminobutyrate transport via diffusion (extracellular to periplasm) | 4-Aminobutanoate [extracellular space] ⇌ 4-Aminobutanoate [periplasm] | several | - | - | -
N-acetylmuramate transport via diffusion (extracellular to periplasm) | N-Acetylmuramate [extracellular space] → N-Acetylmuramate [periplasm] | several | - | - | -
Adenine transport via diffusion (extracellular to periplasm) | Adenine [extracellular space] ⇌ Adenine [periplasm] | several | - | - | -
L-alanine transport via diffusion (extracellular to periplasm) | L-Alanine [extracellular space] ⇌ L-Alanine [periplasm] | several | - | - | -
GlcNAc-anhMurNAc transport via diffusion (extracellular to periplasm) | N-Acetyl-D-glucosamine(anhydrous)N-Acetylmuramic acid [extracellular space] ⇌ N-Acetyl-D-glucosamine(anhydrous)N-Acetylmuramic acid [periplasm] | several | - | - | -
L-arginine transport via diffusion (extracellular to periplasm) | L-Arginine [extracellular space] ⇌ L-Arginine [periplasm] | several | - | - | -
L-ascorbate transport via diffusion (extracellular to periplasm) | L-Ascorbate [extracellular space] ⇌ L-Ascorbate [periplasm] | several | - | - | -
L-aspartate transport via diffusion (extracellular to periplasm) | L-Aspartate [extracellular space] ⇌ L-Aspartate [periplasm] | several | - | - | -
Beta-alanine transport via diffusion (extracellular to periplasm) | Beta-Alanine [extracellular space] ⇌ Beta-Alanine [periplasm] | several | - | - | -
Calcium (Ca+2) transport via diffusion (extracellular to periplasm) | Calcium [extracellular space] ⇌ Calcium [periplasm] | several | 3.6.3.8 | - | -
Cadmium (Cd+2) transport via diffusion (extracellular to periplasm) | Cadmium [extracellular space] ⇌ Cadmium [periplasm] | several | - | - | -
L-Cysteinylglycine transport via diffusion (extracellular to periplasm) | Cys-Gly [extracellular space] ⇌ Cys-Gly [periplasm] | several | - | - | -
Citrate transport via diffusion (extracellular to periplasm) | Citrate [extracellular space] ⇌ Citrate [periplasm] | several | - | - | -
Cellobiose transport transport via diffusion extracellular to periplasm | Cellobiose [extracellular space] ⇌ Cellobiose [periplasm] | several | - | LGG_RS04995 | -
Cellobiose transport via permease | Cellobiose [periplasm] → Cellobiose [cytosol] | several | - | - | -
Chloride (Cl-1) transport via diffusion (extracellular to periplasm) | Chloride [extracellular space] ⇌ Chloride [periplasm] | several | - | - | -
L-carnitine transport via diffusion (extracellular to periplasm) | L-Carnitine [extracellular space] ⇌ L-Carnitine [periplasm] | several | - | - | -
Copper (Cu+1) transport via diffusion (extracellular to periplasm) | Cu+ [extracellular space] ⇌ Cu+ [periplasm] | several | - | - | -
D-arabinose transport via diffusion (extracellular to periplasm) | D Arabinose [extracellular space] ⇌ D Arabinose [periplasm] | several | - | LGG_RS04995 | -
D-serine transport via diffusion (extracellular to periplasm) | D-Serine [extracellular space] ⇌ D-Serine [periplasm] | several | - | - | -
Glycero-3-phosphocholine transport via diffusion (extracellular to periplasm) | Sn-Glycero-3-phosphocholine [extracellular space] ⇌ Sn-Glycero-3-phosphocholine [periplasm] | several | - | - | -
Glycero-3-phospho-1-inositol transport via diffusion (extracellular to periplasm) | Sn-Glycero-3-phospho-1-inositol [extracellular space] ⇌ Sn-Glycero-3-phospho-1-inositol [periplasm] | several | - | - | -
Glycerophosphserine transport via diffusion (extracellular to periplasm) | Glycerophosphoserine [extracellular space] ⇌ Glycerophosphoserine [periplasm] | several | - | - | -
Beta D-galactose transport via diffusion (extracellular to periplasm) | Beta D-Galactose [extracellular space] ⇌ Beta D-Galactose [periplasm] | several | - | - | -
L-galactonate transport via diffusion (extracellular to periplasm) | L-Galactonate [extracellular space] ⇌ L-Galactonate [periplasm] | several | - | - | -
Glucose transport via diffusion (extracellular to periplasm) | D-Glucose [extracellular space] ⇌ D-Glucose [periplasm] | several | - | - | -
Glycine transport via diffusion (extracellular to periplasm) | Glycine [extracellular space] ⇌ Glycine [periplasm] | several | - | - | -
H2O transport via diffusion (extracellular to periplasm) | H2O [extracellular space] ⇌ H2O [periplasm] | several | - | unknown gene | -
H2s transport via diffusion (extracellular to periplasm) | Hydrogen sulfide [extracellular space] ⇌ Hydrogen sulfide [periplasm] | several | - | - | -
L-histidine transport via diffusion (extracellular to periplasm) | L-Histidine [extracellular space] ⇌ L-Histidine [periplasm] | several | - | - | -
Citrate transport via diffusion extracellular to periplasm | Isocitrate [extracellular space] ⇌ Isocitrate [periplasm] | several | - | - | -
Potassium transport via diffusion (extracellular to periplasm) | Potassium [extracellular space] ⇌ Potassium [periplasm] | several | - | - | -
L-lysine transport via diffusion (extracellular to periplasm) | L-Lysine [extracellular space] ⇌ L-Lysine [periplasm] | several | - | - | -
2-O-alpha-mannosyl-D-glycerate transport via diffusion (extracellular to periplasm) | 2(alpha-D-Mannosyl)-D-glycerate [extracellular space] ⇌ 2(alpha-D-Mannosyl)-D-glycerate [periplasm] | several | - | - | -
Magnesium (Mg+2) transport via diffusion (extracellular to periplasm) | Magnesium [extracellular space] ⇌ Magnesium [periplasm] | several | - | - | -
Mannitol transport via diffusion (extracellular to periplasm) | D-Mannitol [extracellular space] ⇌ D-Mannitol [periplasm] | several | - | - | -
Nitrious oxide transport via diffusion (extracellular to periplasm) | Nitrous oxide [extracellular space] ⇌ Nitrous oxide [periplasm] | several | - | - | -
Ammonia transport via diffusion (extracellular to periplasm) | Ammonium [extracellular space] ⇌ Ammonium [periplasm] | several | - | unknown gene | -
Putrescine transport via diffusion (extracellular to periplasm) | Putrescine [extracellular space] ⇌ Putrescine [periplasm] | several | - | - | -
Pyruvate transport via diffusion (extracellular to periplasm) | Pyruvate [extracellular space] ⇌ Pyruvate [periplasm] | several | - | - | -
Raffinose transport transport via diffusion extracellular to periplasm | Raffinose [extracellular space] ⇌ Raffinose [periplasm] | several | - | LGG_RS04995 | -
Ribose transport via diffusion (extracellular to periplasm) | D-Ribose [extracellular space] ⇌ D-Ribose [periplasm] | several | - | - | -
Salicin transport transport via diffusion extracellular to periplasm | Salicin [extracellular space] ⇌ Salicin [periplasm] | several | - | LGG_RS04995 | -
Tetrathionate transport via diffusion extracellular to periplasm | Tetrathionate [extracellular space] ⇌ Tetrathionate [periplasm] | several | - | - | -
L-threonine transport via diffusion (extracellular to periplasm) | L-Threonine [extracellular space] ⇌ L-Threonine [periplasm] | several | - | - | -
D-xylose transport via diffusion (extracellular to periplasm) | D-Xylose [extracellular space] ⇌ D-Xylose [periplasm] | several | - | - | -